Pathway: Glycerophospholipid metabolism - Burkholderia cenocepacia DWS 37E-2
KEGG pathway bcew00564
Organism: Burkholderia cenocepacia DWS 37E-2 (Prokaryotes > Bacteria > Betaproteobacteria > Burkholderia)
The steps and any description are KEGG's general ones. This genome's genes are matched to them by orthology.
Only part of this genome's gene assignments is listed here.
Class: Metabolism > Lipid metabolism

## Phosphatidylcholine (PC) biosynthesis, PE => PC (module M00091, complete in this genome)
Step 1: Phosphatidylethanolamine => Phosphatidyl-N-methylethanolamine. S-Adenosyl-L-methionine + Phosphatidylethanolamine <=> S-Adenosyl-L-homocysteine + Phosphatidyl-N-methylethanolamine (R02056, EC 2.1.1.17). Catalysed by phosphatidylethanolamine/phosphatidyl-N-methylethanolamine N-methyltransferase: DM40_3551.
Step 2: Phosphatidyl-N-methylethanolamine => Phosphatidyl-N-dimethylethanolamine. S-Adenosyl-L-methionine + Phosphatidyl-N-methylethanolamine <=> S-Adenosyl-L-homocysteine + Phosphatidyl-N-dimethylethanolamine (R03424, EC 2.1.1.71). Catalysed by phosphatidylethanolamine/phosphatidyl-N-methylethanolamine N-methyltransferase: DM40_3551.
Step 3: Phosphatidyl-N-dimethylethanolamine => Phosphatidylcholine. S-Adenosyl-L-methionine + Phosphatidyl-N-dimethylethanolamine <=> S-Adenosyl-L-homocysteine + Phosphatidylcholine (R01320, EC 2.1.1.71). Catalysed by phosphatidylethanolamine/phosphatidyl-N-methylethanolamine N-methyltransferase: DM40_3551.

## Phosphatidylethanolamine (PE) biosynthesis, PA => PS => PE (module M00093, complete in this genome)
Step 1: Phosphatidate => CDP-diacylglycerol. CTP + Phosphatidate <=> Diphosphate + CDP-diacylglycerol (R01799, EC 2.7.7.41). Catalysed by phosphatidate cytidylyltransferase: DM40_2000, DM40_2651.
Step 2: CDP-diacylglycerol => Phosphatidylserine. CDP-diacylglycerol + L-Serine <=> CMP + Phosphatidylserine (R01800, EC 2.7.8.8). Catalysed by CDP-diacylglycerol---serine O-phosphatidyltransferase: pssA (DM40_2911).
Step 3: Phosphatidylserine => Phosphatidylethanolamine. Phosphatidylserine <=> Phosphatidylethanolamine + CO2 (R02055, EC 4.1.1.65). Catalysed by phosphatidylserine decarboxylase: DM40_2912, DM40_5167.

## Further reactions
- 1,2-Diacyl-sn-glycerol => Phosphatidate. ATP + 1,2-Diacyl-sn-glycerol <=> ADP + Phosphatidate (R02240, EC 2.7.1.107). Catalysed by diacylglycerol kinase (ATP): DM40_2922.
- Phosphatidylcholine => Choline phosphate + 1,2-Diacyl-sn-glycerol. Phosphatidylcholine + H2O <=> 1,2-Diacyl-sn-glycerol + Choline phosphate (R01312, EC 3.1.4.3). Catalysed by phospholipase C: DM40_1831, DM40_3688, DM40_4340, DM40_4485, DM40_555.
- sn-Glycero-3-phosphocholine => sn-Glycerol 3-phosphate + Choline. sn-Glycero-3-phosphocholine + H2O <=> Choline + sn-Glycerol 3-phosphate (R01030, EC 3.1.4.46). Catalysed by glycerophosphoryl diester phosphodiesterase: ugpQ (DM40_1118), DM40_4284.
- sn-Glycerol 3-phosphate <=> Glycerone phosphate. sn-Glycerol 3-phosphate + NAD+ <=> Glycerone phosphate + NADH + H+ (R00842, EC 1.1.1.94). Catalysed by glycerol-3-phosphate dehydrogenase (NAD(P)+): DM40_455.
- 1-Acyl-sn-glycerol 3-phosphate => Phosphatidate. Phosphatidate + CoA <=> 1-Acyl-sn-glycerol 3-phosphate + Acyl-CoA (R02241, EC 2.3.1.51). Catalysed by 1-acyl-sn-glycerol-3-phosphate acyltransferase: DM40_1535, DM40_321.
- sn-Glycerol 3-phosphate <=> Glycerone phosphate. sn-Glycerol 3-phosphate + NADP+ <=> Glycerone phosphate + NADPH + H+ (R00844, EC 1.1.1.94). Catalysed by glycerol-3-phosphate dehydrogenase (NAD(P)+): DM40_455.
- sn-Glycerol 3-phosphate <=> Glycerone phosphate. sn-Glycerol 3-phosphate + FAD <=> Glycerone phosphate + FADH2 (R00848, EC 1.1.5.3). Catalysed by glycerol-3-phosphate dehydrogenase: DM40_302; glycerol-3-phosphate dehydrogenase subunit C: DM40_3831.
- sn-Glycerol 3-phosphate => 1-Acyl-sn-glycerol 3-phosphate. Acyl phosphate + sn-Glycerol 3-phosphate <=> 1-Acyl-sn-glycerol 3-phosphate + Orthophosphate (R12241, EC 2.3.1.275). Catalysed by acyl phosphate:glycerol-3-phosphate acyltransferase: plsY (DM40_191).
- Phosphatidylethanolamine => Ethanolamine phosphate + 1,2-Diacyl-sn-glycerol. Phosphatidylethanolamine + H2O <=> 1,2-Diacyl-sn-glycerol + Ethanolamine phosphate (R02052, EC 3.1.4.3). Catalysed by phospholipase C: DM40_1831, DM40_3688, DM40_4340, DM40_4485, DM40_555.
- Ethanolamine <=> Acetaldehyde. Ethanolamine <=> Acetaldehyde + Ammonia (R00749, EC 4.3.1.7). Catalysed by ethanolamine ammonia-lyase large subunit: DM40_904; ethanolamine ammonia-lyase small subunit: DM40_905.
- sn-Glycero-3-phosphoethanolamine => Ethanolamine + sn-Glycerol 3-phosphate. sn-Glycero-3-phosphoethanolamine + H2O <=> Ethanolamine + sn-Glycerol 3-phosphate (R01470, EC 3.1.4.46). Catalysed by glycerophosphoryl diester phosphodiesterase: ugpQ, DM40_4284.
- CDP-diacylglycerol => Phosphatidylglycerophosphate. CDP-diacylglycerol + sn-Glycerol 3-phosphate <=> CMP + Phosphatidylglycerophosphate (R01801, EC 2.7.8.5). Catalysed by CDP-diacylglycerol---glycerol-3-phosphate 3-phosphatidyltransferase: pgsA (DM40_1806).
- Phosphatidylglycerophosphate => Phosphatidylglycerol. Phosphatidylglycerophosphate + H2O <=> Phosphatidylglycerol + Orthophosphate (R02029, EC 3.1.3.27). Catalysed by phosphatidylglycerophosphatase A: DM40_1333.
- Phosphatidylglycerol => 1,2-Diacyl-sn-glycerol + 1,2-Diacyl-sn-glycerol. Phosphatidylglycerol + H2O <=> 1,2-Diacyl-sn-glycerol + sn-Glycerol 3-phosphate (R02027, EC 3.1.4.3). Catalysed by phospholipase C: DM40_1831, DM40_3688, DM40_4340, DM40_4485, DM40_555.
- Phosphatidylglycerol => Cardiolipin. 2 Phosphatidylglycerol <=> Cardiolipin + Glycerol (R07390, EC 2.7.8.-). Catalysed by cardiolipin synthase A/B: cls (DM40_2670), DM40_340.

## Other genes on the map
- DM40_1331: putative phosphoserine phosphatase [K21830; EC 3.1.3.75]

## Modules complete in this genome
- Phosphatidylcholine (PC) biosynthesis, PE => PC (M00091)
- Phosphatidylethanolamine (PE) biosynthesis, PA => PS => PE (M00093)
